Path2Models BMID000000141153: Retinol metabolism
Organism: Chlorobium limicola (strain DSM 245 / NBRC 103803)
1 reaction and 2 genes.
The model assigns no subsystems; reactions are grouped by the KEGG pathway of their KEGG reaction, so a group may be only a fragment of its pathway. Arrows are two-way because the pipeline did not curate directions.

1. retinyl-palmitate palmitohydrolase (MNXR6164_i), EC 3.1.1.-, 3.1.1.1, 3.1.1.13, 3.1.1.21, 3.1.1.3, 3.1.1.64
   H2O + all-trans-retinyl palmitate <-> H(+) + palmitate + all-trans-retinol  (intracellular)
   Genes: MetaCyc_GHUH_2110_MONOMER or MetaCyc_GHUH_2428_MONOMER
   KEGG R02368